A KEGG organism pathway
Organism: Lelliottia sp. WB101 (Prokaryotes > Bacteria > Enterobacteria > Lelliottia) (part 3 of 10)
Derived from the reference map by orthology, which does not show that the pathway is active here.

[Reaction sequence 17]
(3) 2-(1,2-Epoxy-1,2-dihydrophenyl)acetyl-CoA <=> 2-Oxepin-2(3H)-ylideneacetyl-CoA (R09837, EC 5.3.3.18). Catalysed by 2-(1,2-epoxy-1,2-dihydrophenyl)acetyl-CoA isomerase: paaB (DAI21_16100).
(4) 2-Oxepin-2(3H)-ylideneacetyl-CoA <=> 3-Oxo-5,6-dehydrosuberyl-CoA semialdehyde. 2-Oxepin-2(3H)-ylideneacetyl-CoA + H2O <=> 3-Oxo-5,6-dehydrosuberyl-CoA semialdehyde (R09836, EC 3.3.2.12). Catalysed by oxepin-CoA hydrolase / 3-oxo-5,6-dehydrosuberyl-CoA semialdehyde dehydrogenase: DAI21_16135.
(5) 3-Oxo-5,6-dehydrosuberyl-CoA semialdehyde <=> 3-Oxo-5,6-dehydrosuberyl-CoA. 3-Oxo-5,6-dehydrosuberyl-CoA semialdehyde + NADP+ + H2O <=> 3-Oxo-5,6-dehydrosuberyl-CoA + NADPH + H+ (R09820, EC 1.2.1.91). Catalysed by oxepin-CoA hydrolase / 3-oxo-5,6-dehydrosuberyl-CoA semialdehyde dehydrogenase: DAI21_16135.
(6) 3-Oxo-5,6-dehydrosuberyl-CoA <=> 5-Carboxy-2-pentenoyl-CoA. 3-Oxo-5,6-dehydrosuberyl-CoA + CoA <=> 5-Carboxy-2-pentenoyl-CoA + Acetyl-CoA (R09839, EC 2.3.1.223). Catalysed by 3-oxo-5,6-didehydrosuberyl-CoA/3-oxoadipyl-CoA thiolase: pcaF (DAI21_16085); 2-(1,2-epoxy-1,2-dihydrophenyl)acetyl-CoA isomerase: paaB.
(7) 5-Carboxy-2-pentenoyl-CoA <=> (3S)-3-Hydroxyadipyl-CoA. 5-Carboxy-2-pentenoyl-CoA + H2O <=> (3S)-3-Hydroxyadipyl-CoA (R06942, EC 4.2.1.17). Catalysed by enoyl-CoA hydratase: DAI21_16105; 3-hydroxyacyl-CoA dehydrogenase / enoyl-CoA hydratase / 3-hydroxybutyryl-CoA epimerase: fadJ; 3-hydroxyacyl-CoA dehydrogenase / enoyl-CoA hydratase / 3-hydroxybutyryl-CoA epimerase / enoyl-CoA isomerase: fadB.
(8) (3S)-3-Hydroxyadipyl-CoA <=> 3-Oxoadipyl-CoA. (3S)-3-Hydroxyadipyl-CoA + NAD+ <=> 3-Oxoadipyl-CoA + NADH + H+ (R06941, EC 1.1.1.157, 1.1.1.35). Catalysed by 3-hydroxybutyryl-CoA dehydrogenase: paaC (DAI21_16095); 3-hydroxyacyl-CoA dehydrogenase / enoyl-CoA hydratase / 3-hydroxybutyryl-CoA epimerase: fadJ; 3-hydroxyacyl-CoA dehydrogenase / enoyl-CoA hydratase / 3-hydroxybutyryl-CoA epimerase / enoyl-CoA isomerase: fadB.
(9) 3-Oxoadipyl-CoA <=> Succinyl-CoA. Succinyl-CoA + Acetyl-CoA <=> CoA + 3-Oxoadipyl-CoA (R00829, EC 2.3.1.16, 2.3.1.174). Catalysed by acetyl-CoA acyltransferase: fadA, fadI; 3-oxo-5,6-didehydrosuberyl-CoA/3-oxoadipyl-CoA thiolase: pcaF.

[Reaction sequence 18 (genes listed for only part of it)]
(1) Sulfur-carrier protein <=> Adenylyl-[sulfur-carrier protein]. Sulfur-carrier protein + ATP <=> Adenylyl-[sulfur-carrier protein] + Diphosphate (R07459, EC 2.7.7.73). Catalysed by sulfur carrier protein ThiS adenylyltransferase: thiF (DAI21_03275).
(2) Adenylyl-[sulfur-carrier protein] <=> Thiocarboxy-[sulfur-carrier protein]. [Enzyme]-S-sulfanylcysteine + Adenylyl-[sulfur-carrier protein] + Reduced acceptor <=> AMP + Thiocarboxy-[sulfur-carrier protein] + [Enzyme]-cysteine + Acceptor (R07461, EC 2.8.1.4). Catalysed by tRNA uracil 4-sulfurtransferase: DAI21_21730.
(3) New starting compound: L-Tyrosine <=> Iminoglycine. L-Tyrosine + S-Adenosyl-L-methionine + Reduced acceptor <=> Iminoglycine + 4-Cresol + 5'-Deoxyadenosine + L-Methionine + Acceptor (R10246, EC 4.1.99.19). Catalysed by 2-iminoacetate synthase: DAI21_03290.
(4) 1-Deoxy-D-xylulose 5-phosphate + Iminoglycine + Thiocarboxy-[sulfur-carrier protein] <=> 2-[(2R,5Z)-2-Carboxy-4-methylthiazol-5(2H)-ylidene]ethyl phosphate. 1-Deoxy-D-xylulose 5-phosphate + Iminoglycine + Thiocarboxy-[sulfur-carrier protein] <=> 2-[(2R,5Z)-2-Carboxy-4-methylthiazol-5(2H)-ylidene]ethyl phosphate + Sulfur-carrier protein + 2 H2O (R10247, EC 2.8.1.10). Catalysed by thiazole synthase: DAI21_03285.
(5) 2-[(2R,5Z)-2-Carboxy-4-methylthiazol-5(2H)-ylidene]ethyl phosphate <=> 2-(2-Carboxy-4-methylthiazol-5-yl)ethyl phosphate. Reaction R09977. No gene is listed for this step.
(6) New starting compound: Aminoimidazole ribotide <=> 4-Amino-2-methyl-5-(phosphooxymethyl)pyrimidine. Aminoimidazole ribotide + S-Adenosyl-L-methionine <=> 4-Amino-2-methyl-5-(phosphooxymethyl)pyrimidine + 5'-Deoxyadenosine + L-Methionine + Formate + CO (R03472, EC 4.1.99.17). Catalysed by phosphomethylpyrimidine synthase: DAI21_03265.
(7) 4-Amino-2-methyl-5-(phosphooxymethyl)pyrimidine <=> 4-Amino-5-hydroxymethyl-2-methylpyrimidine diphosphate. ATP + 4-Amino-2-methyl-5-(phosphooxymethyl)pyrimidine <=> ADP + 4-Amino-5-hydroxymethyl-2-methylpyrimidine diphosphate (R04509, EC 2.7.4.7). Catalysed by hydroxymethylpyrimidine/phosphomethylpyrimidine kinase: thiD (DAI21_12560).
(8) 4-Amino-5-hydroxymethyl-2-methylpyrimidine diphosphate + 2-(2-Carboxy-4-methylthiazol-5-yl)ethyl phosphate <=> Thiamin monophosphate. 4-Amino-5-hydroxymethyl-2-methylpyrimidine diphosphate + 2-(2-Carboxy-4-methylthiazol-5-yl)ethyl phosphate <=> Thiamin monophosphate + Diphosphate + CO2 (R10712, EC 2.5.1.3). Catalysed by thiamine-phosphate pyrophosphorylase: DAI21_03270.
(9) Thiamin monophosphate <=> Thiamin diphosphate. ATP + Thiamin monophosphate <=> ADP + Thiamin diphosphate (R00617, EC 2.7.4.16). Catalysed by thiamine-monophosphate kinase: DAI21_21755.

[Reaction sequence 19]
(1) ADP <=> dADP. dADP + Thioredoxin disulfide + H2O <=> Thioredoxin + ADP (R02017, EC 1.17.4.1). Catalysed by ribonucleoside-diphosphate reductase alpha chain: DAI21_09850, DAI21_12070; ribonucleoside-diphosphate reductase beta chain: nrdF (DAI21_09845), DAI21_12065.
(2) dADP <=> dATP. ATP + dADP <=> ADP + dATP (R01137, EC 2.7.4.6). Catalysed by nucleoside-diphosphate kinase: DAI21_11040.
(3) New starting compound: GDP <=> dGDP. dGDP + Thioredoxin disulfide + H2O <=> GDP + Thioredoxin (R02019, EC 1.17.4.1). Catalysed by ribonucleoside-diphosphate reductase alpha chain: DAI21_09850, DAI21_12070; ribonucleoside-diphosphate reductase beta chain: nrdF, DAI21_12065.
(4) dGDP <=> dGTP. ATP + dGDP <=> ADP + dGTP (R01857, EC 2.7.4.6). Catalysed by nucleoside-diphosphate kinase: DAI21_11040.
(5) New starting compound: CDP <=> dCDP. dCDP + Thioredoxin disulfide + H2O <=> Thioredoxin + CDP (R02024, EC 1.17.4.1). Catalysed by ribonucleoside-diphosphate reductase alpha chain: DAI21_09850, DAI21_12070; ribonucleoside-diphosphate reductase beta chain: nrdF, DAI21_12065.
(6) dCDP <=> dCTP. ATP + dCDP <=> ADP + dCTP (R02326, EC 2.7.4.6). Catalysed by nucleoside-diphosphate kinase: DAI21_11040.
(7) New starting compound: UDP <=> dUDP. dUDP + Thioredoxin disulfide + H2O <=> Thioredoxin + UDP (R02018, EC 1.17.4.1). Catalysed by ribonucleoside-diphosphate reductase alpha chain: DAI21_09850, DAI21_12070; ribonucleoside-diphosphate reductase beta chain: nrdF, DAI21_12065.
(8) dUDP <=> dUTP. ATP + dUDP <=> ADP + dUTP (R02331, EC 2.7.4.6). Catalysed by nucleoside-diphosphate kinase: DAI21_11040.

[Reaction sequence 20]
(1) Oxaloacetate <=> Phosphoenolpyruvate. ATP + Oxaloacetate <=> ADP + Phosphoenolpyruvate + CO2 (R00341, EC 4.1.1.49). Catalysed by phosphoenolpyruvate carboxykinase (ATP): pckA (DAI21_06230).
(2) Phosphoenolpyruvate <=> 2-Phospho-D-glycerate. Reaction R00658 (DAI21_09395), as in step 9 of reaction sequence 10.
(3) 2-Phospho-D-glycerate <=> 3-Phospho-D-glycerate. Reaction R01518 (DAI21_20065, DAI21_03780, DAI21_01180), as in step 8 of reaction sequence 10.
(4) 3-Phospho-D-glycerate <=> 3-Phospho-D-glyceroyl phosphate. Reaction R01512 (DAI21_08795), as in step 7 of reaction sequence 10.
(5) 3-Phospho-D-glyceroyl phosphate <=> D-Glyceraldehyde 3-phosphate. Reaction R01061 (gap, DAI21_17870), as in step 6 of reaction sequence 10.
(6) D-Glyceraldehyde 3-phosphate <=> Glycerone phosphate. Reaction R01015 (DAI21_04870), as in step 5 of reaction sequence 10.
(7) Glycerone phosphate + D-Glyceraldehyde 3-phosphate <=> D-Fructose 1,6-bisphosphate. Reaction R01068 (DAI21_02570, DAI21_08800, DAI21_12585), as in step 4 of reaction sequence 10.
(8) D-Fructose 1,6-bisphosphate <=> D-Fructose 6-phosphate. D-Fructose 1,6-bisphosphate + H2O <=> D-Fructose 6-phosphate + Orthophosphate (R00762, EC 3.1.3.11). Catalysed by fructose-1,6-bisphosphatase II: glpX (DAI21_04890); fructose-1,6-bisphosphatase I: DAI21_01880.

[Reaction sequence 21]
(1) L-Glutamyl-tRNA(Glu) <=> (S)-4-Amino-5-oxopentanoate. L-Glutamyl-tRNA(Glu) + NADPH + H+ <=> (S)-4-Amino-5-oxopentanoate + tRNA(Glu) + NADP+ (R04109, EC 1.2.1.70). Catalysed by glutamyl-tRNA reductase: DAI21_14405.
(2) (S)-4-Amino-5-oxopentanoate <=> 5-Aminolevulinate. 5-Aminolevulinate <=> (S)-4-Amino-5-oxopentanoate (R02272, EC 5.4.3.8). Catalysed by glutamate-1-semialdehyde 2,1-aminomutase: hemL (DAI21_00460).
(3) 5-Aminolevulinate <=> Porphobilinogen. 2 5-Aminolevulinate <=> Porphobilinogen + 2 H2O (R00036, EC 4.2.1.24). Catalysed by porphobilinogen synthase: DAI21_22005.
(4) Porphobilinogen <=> Hydroxymethylbilane. 4 Porphobilinogen + H2O <=> Hydroxymethylbilane + 4 Ammonia (R00084, EC 2.5.1.61). Catalysed by hydroxymethylbilane synthase: DAI21_05310.
(5) Hydroxymethylbilane <=> Uroporphyrinogen III. Hydroxymethylbilane <=> Uroporphyrinogen III + H2O (R03165, EC 4.2.1.75). Catalysed by uroporphyrinogen-III synthase: DAI21_05305.
(6) Uroporphyrinogen III <=> Precorrin 2. 2 S-Adenosyl-L-methionine + Uroporphyrinogen III <=> 2 S-Adenosyl-L-homocysteine + Precorrin 2 (R03194, EC 2.1.1.107). Catalysed by uroporphyrin-III C-methyltransferase / precorrin-2 dehydrogenase / sirohydrochlorin ferrochelatase: cobA (DAI21_06340), cobA (DAI21_09460); uroporphyrin-III C-methyltransferase: DAI21_05300.
(7) Precorrin 2 <=> Sirohydrochlorin. Precorrin 2 + NAD+ <=> Sirohydrochlorin + NADH + H+ (R03947, EC 1.3.1.76). Catalysed by uroporphyrin-III C-methyltransferase / precorrin-2 dehydrogenase / sirohydrochlorin ferrochelatase: cobA.
(8) Sirohydrochlorin <=> Siroheme. Siroheme + 2 H+ <=> Fe2+ + Sirohydrochlorin (R02864, EC 4.99.1.4). Catalysed by uroporphyrin-III C-methyltransferase / precorrin-2 dehydrogenase / sirohydrochlorin ferrochelatase: cobA.

[Reaction sequence 22]
(1) Chorismate <=> 4-Hydroxybenzoate. Reaction R01302 (DAI21_03060), as in step 1 of reaction sequence 15.
(2) 4-Hydroxybenzoate + all-trans-Polyprenyl diphosphate <=> 4-Hydroxy-3-polyprenylbenzoate. Reaction R05000 (ubiA), as in step 2 of reaction sequence 15.
(3) 4-Hydroxy-3-polyprenylbenzoate <=> 2-Polyprenylphenol. Reaction R04985 (DAI21_05495, DAI21_11775), as in step 3 of reaction sequence 15.
(4) 2-Polyprenylphenol <=> 2-Polyprenyl-6-hydroxyphenol. 2-Polyprenylphenol + Prephenate + Acceptor <=> 2-Polyprenyl-6-hydroxyphenol + Phenylpyruvate + CO2 + Reduced acceptor (R13439, EC 1.97.1.15). Catalysed by 2-(all-trans-polyprenyl)phenol 6-hydroxylase (prephenate) UbiU: DAI21_07440; 2-(all-trans-polyprenyl)phenol 6-hydroxylase (prephenate) UbiV: DAI21_07435.
(5) 2-Polyprenyl-6-hydroxyphenol <=> 2-Polyprenyl-6-methoxyphenol. Reaction R08769 (DAI21_12075), as in step 5 of reaction sequence 15.
(6) 2-Polyprenyl-6-methoxyphenol <=> 2-Methoxy-6-all-trans-polyprenyl-1,4-benzoquinol. 2-Polyprenyl-6-methoxyphenol + Prephenate + Acceptor <=> 2-Methoxy-6-all-trans-polyprenyl-1,4-benzoquinol + Phenylpyruvate + CO2 + Reduced acceptor (R13440, EC 1.97.1.15). Catalysed by 2-(all-trans-polyprenyl)phenol 6-hydroxylase (prephenate) UbiU: DAI21_07440; 2-(all-trans-polyprenyl)phenol 6-hydroxylase (prephenate) UbiV: DAI21_07435.
(7) 2-Methoxy-6-all-trans-polyprenyl-1,4-benzoquinol <=> 5-Methoxy-2-methyl-3-(all-trans-polyprenyl)benzene-1,4-diol. Reaction R09737 (DAI21_05455), as in step 7 of reaction sequence 15.
(8) 5-Methoxy-2-methyl-3-(all-trans-polyprenyl)benzene-1,4-diol <=> 3-Demethylubiquinol. 5-Methoxy-2-methyl-3-(all-trans-polyprenyl)benzene-1,4-diol + Prephenate + Acceptor <=> 3-Demethylubiquinol + Phenylpyruvate + CO2 + Reduced acceptor (R13441, EC 1.97.1.15). Catalysed by 2-(all-trans-polyprenyl)phenol 6-hydroxylase (prephenate) UbiU: DAI21_07440; 2-(all-trans-polyprenyl)phenol 6-hydroxylase (prephenate) UbiV: DAI21_07435.
(9) 3-Demethylubiquinol <=> Ubiquinol. Reaction R12657 (DAI21_12075), as in step 9 of reaction sequence 15.

[Reaction sequence 23]
(1) GTP <=> Formamidopyrimidine nucleoside triphosphate. Reaction R00428 (DAI21_12340), as in step 1 of reaction sequence 3.
(2) Formamidopyrimidine nucleoside triphosphate <=> 2,5-Diaminopyrimidine nucleoside triphosphate. Reaction R05046 (DAI21_12340), as in step 2 of reaction sequence 3.
(3) 2,5-Diaminopyrimidine nucleoside triphosphate <=> 2,5-Diamino-6-(5'-triphosphoryl-3',4'-trihydroxy-2'-oxopentyl)-amino-4-oxopyrimidine. Reaction R05048 (DAI21_12340), as in step 3 of reaction sequence 3.
(4) 2,5-Diamino-6-(5'-triphosphoryl-3',4'-trihydroxy-2'-oxopentyl)-amino-4-oxopyrimidine <=> 7,8-Dihydroneopterin 3'-triphosphate. Reaction R04639 (DAI21_12340), as in step 4 of reaction sequence 3.
(5) 7,8-Dihydroneopterin 3'-triphosphate <=> 6-Carboxy-5,6,7,8-tetrahydropterin. 7,8-Dihydroneopterin 3'-triphosphate + H2O <=> 6-Carboxy-5,6,7,8-tetrahydropterin + Acetaldehyde + Triphosphate (R09959, EC 4.1.2.50). Catalysed by 6-pyruvoyltetrahydropterin/6-carboxytetrahydropterin synthase: queD (DAI21_09420).
(6) 6-Carboxy-5,6,7,8-tetrahydropterin <=> 7-Carboxy-7-carbaguanine. 6-Carboxy-5,6,7,8-tetrahydropterin <=> 7-Carboxy-7-carbaguanine + Ammonia (R10002, EC 4.3.99.3). Catalysed by 7-carboxy-7-deazaguanine synthase: DAI21_09415.
(7) 7-Carboxy-7-carbaguanine <=> 7-Cyano-7-carbaguanine. 2 ATP + Ammonia + 7-Carboxy-7-carbaguanine <=> 2 AMP + 2 Diphosphate + 7-Cyano-7-carbaguanine (R09978, EC 6.3.4.20). Catalysed by 7-cyano-7-deazaguanine synthase: DAI21_21605.
(8) 7-Cyano-7-carbaguanine <=> 7-Aminomethyl-7-carbaguanine. 7-Aminomethyl-7-carbaguanine + 2 NADP+ <=> 7-Cyano-7-carbaguanine + 2 NADPH + 2 H+ (R07605, EC 1.7.1.13). Catalysed by 7-cyano-7-deazaguanine reductase: DAI21_09310.

[Reaction sequence 24]
(1) Phosphoenolpyruvate + D-Erythrose 4-phosphate <=> 2-Dehydro-3-deoxy-D-arabino-heptonate 7-phosphate. Phosphoenolpyruvate + D-Erythrose 4-phosphate + H2O <=> 2-Dehydro-3-deoxy-D-arabino-heptonate 7-phosphate + Orthophosphate (R01826, EC 2.5.1.54). Catalysed by 3-deoxy-7-phosphoheptulonate synthase: DAI21_10445, DAI21_17180, DAI21_20070.
(2) 2-Dehydro-3-deoxy-D-arabino-heptonate 7-phosphate <=> 3-Dehydroquinate. 2-Dehydro-3-deoxy-D-arabino-heptonate 7-phosphate <=> 3-Dehydroquinate + Orthophosphate (R03083, EC 4.2.3.4). Catalysed by 3-dehydroquinate synthase: DAI21_06305.
(3) 3-Dehydroquinate <=> 3-Dehydroshikimate. 3-Dehydroquinate <=> 3-Dehydroshikimate + H2O (R03084, EC 4.2.1.10). Catalysed by 3-dehydroquinate dehydratase II: aroQ (DAI21_06900).
(4) 3-Dehydroshikimate <=> Shikimate. Shikimate + NADP+ <=> 3-Dehydroshikimate + NADPH + H+ (R02413, EC 1.1.1.25). Catalysed by shikimate dehydrogenase: DAI21_06765.
(5) Shikimate <=> Shikimate 3-phosphate. ATP + Shikimate <=> ADP + Shikimate 3-phosphate (R02412, EC 2.7.1.71). Catalysed by shikimate kinase: DAI21_06300, DAI21_21915.
(6) Shikimate 3-phosphate <=> 5-O-(1-Carboxyvinyl)-3-phosphoshikimate. Phosphoenolpyruvate + Shikimate 3-phosphate <=> Orthophosphate + 5-O-(1-Carboxyvinyl)-3-phosphoshikimate (R03460, EC 2.5.1.19). Catalysed by 3-phosphoshikimate 1-carboxyvinyltransferase: aroA (DAI21_19195).
(7) 5-O-(1-Carboxyvinyl)-3-phosphoshikimate <=> Chorismate. 5-O-(1-Carboxyvinyl)-3-phosphoshikimate <=> Chorismate + Orthophosphate (R01714, EC 4.2.3.5). Catalysed by chorismate synthase: DAI21_11685.

[Reaction sequence 25]
(1) D-Erythrose 4-phosphate <=> 4-Phospho-D-erythronate. D-Erythrose 4-phosphate + NAD+ + H2O <=> 4-Phospho-D-erythronate + NADH + H+ (R01825, EC 1.2.1.72). Catalysed by D-erythrose 4-phosphate dehydrogenase: DAI21_08790.
(2) 4-Phospho-D-erythronate <=> 2-Oxo-3-hydroxy-4-phosphobutanoate. 4-Phospho-D-erythronate + NAD+ <=> 2-Oxo-3-hydroxy-4-phosphobutanoate + NADH + H+ (R04210, EC 1.1.1.290). Catalysed by erythronate-4-phosphate dehydrogenase: DAI21_11730.
(3) 2-Oxo-3-hydroxy-4-phosphobutanoate <=> O-Phospho-4-hydroxy-L-threonine. O-Phospho-4-hydroxy-L-threonine + 2-Oxoglutarate <=> 2-Oxo-3-hydroxy-4-phosphobutanoate + L-Glutamate (R05085, EC 2.6.1.52). Catalysed by phosphoserine aminotransferase: DAI21_19200.
(4) O-Phospho-4-hydroxy-L-threonine <=> 2-Amino-3-oxo-4-phosphonooxybutyrate. O-Phospho-4-hydroxy-L-threonine + NAD+ <=> 2-Amino-3-oxo-4-phosphonooxybutyrate + NADH + H+ (R05681, EC 1.1.1.262). Catalysed by 4-hydroxythreonine-4-phosphate dehydrogenase: pdxA (DAI21_00930).
(5) 2-Amino-3-oxo-4-phosphonooxybutyrate <=> 3-Amino-2-oxopropyl phosphate. 2-Amino-3-oxo-4-phosphonooxybutyrate <=> 3-Amino-2-oxopropyl phosphate + CO2 (R07406, EC 1.1.1.262). Catalysed by 4-hydroxythreonine-4-phosphate dehydrogenase: pdxA.
(6) 3-Amino-2-oxopropyl phosphate <=> Pyridoxine phosphate. 3-Amino-2-oxopropyl phosphate + 1-Deoxy-D-xylulose 5-phosphate <=> Pyridoxine phosphate + Orthophosphate + 2 H2O (R05838, EC 2.6.99.2). Catalysed by pyridoxine 5-phosphate synthase: DAI21_10820.
(7) Pyridoxine phosphate <=> Pyridoxal phosphate. Pyridoxine phosphate + Oxygen <=> Hydrogen peroxide + Pyridoxal phosphate (R00278, EC 1.4.3.5). Catalysed by pyridoxamine 5'-phosphate oxidase: pdxH (DAI21_16770).

[Reaction sequence 26]
(1) Chorismate <=> Anthranilate. Chorismate + Ammonia <=> Anthranilate + Pyruvate + H2O (R00985, EC 4.1.3.27). Catalysed by anthranilate synthase component I: DAI21_14705; anthranilate synthase/phosphoribosyltransferase: DAI21_14700. Alternatively: Chorismate + L-Glutamine <=> Anthranilate + Pyruvate + L-Glutamate (R00986, EC 4.1.3.27). Catalysed by anthranilate synthase component I: DAI21_14705; anthranilate synthase/phosphoribosyltransferase: DAI21_14700.
(2) Anthranilate <=> N-(5-Phospho-D-ribosyl)anthranilate. N-(5-Phospho-D-ribosyl)anthranilate + Diphosphate <=> Anthranilate + 5-Phospho-alpha-D-ribose 1-diphosphate (R01073, EC 2.4.2.18). Catalysed by anthranilate synthase/phosphoribosyltransferase: DAI21_14700.
(3) N-(5-Phospho-D-ribosyl)anthranilate <=> 1-(2-Carboxyphenylamino)-1-deoxy-D-ribulose 5-phosphate (R03509, EC 5.3.1.24). Catalysed by indole-3-glycerol phosphate synthase / phosphoribosylanthranilate isomerase: DAI21_14695.
(4) 1-(2-Carboxyphenylamino)-1-deoxy-D-ribulose 5-phosphate <=> Indoleglycerol phosphate. 1-(2-Carboxyphenylamino)-1-deoxy-D-ribulose 5-phosphate <=> Indoleglycerol phosphate + CO2 + H2O (R03508, EC 4.1.1.48). Catalysed by indole-3-glycerol phosphate synthase / phosphoribosylanthranilate isomerase: DAI21_14695.
(5) Indoleglycerol phosphate <=> L-Tryptophan. L-Serine + Indoleglycerol phosphate <=> L-Tryptophan + D-Glyceraldehyde 3-phosphate + H2O (R02722, EC 4.2.1.20). Catalysed by tryptophan synthase alpha chain: DAI21_14685; tryptophan synthase beta chain: trpB (DAI21_14690).

[Reaction sequence 27]
(1) L-Glutamine <=> Carbamoyl phosphate. 2 ATP + L-Glutamine + HCO3- + H2O <=> 2 ADP + Orthophosphate + L-Glutamate + Carbamoyl phosphate (R00575, EC 6.3.5.5). Catalysed by carbamoyl-phosphate synthase large subunit: carB (DAI21_00995); carbamoyl-phosphate synthase small subunit: DAI21_01000.
(2) Carbamoyl phosphate <=> N-Carbamoyl-L-aspartate. Carbamoyl phosphate + L-Aspartate <=> Orthophosphate + N-Carbamoyl-L-aspartate (R01397, EC 2.1.3.2). Catalysed by aspartate carbamoyltransferase catalytic subunit: DAI21_01745; aspartate carbamoyltransferase regulatory subunit: DAI21_01750.
(3) N-Carbamoyl-L-aspartate <=> (S)-Dihydroorotate. (S)-Dihydroorotate + H2O <=> N-Carbamoyl-L-aspartate (R01993, EC 3.5.2.3). Catalysed by dihydroorotase: DAI21_01820, DAI21_18555.
(4) (S)-Dihydroorotate <=> Orotate. (S)-Dihydroorotate + Quinone <=> Orotate + Hydroquinone (R01868, EC 1.3.5.2). Catalysed by dihydroorotate dehydrogenase: DAI21_19030.
(5) Orotate + 5-Phospho-alpha-D-ribose 1-diphosphate <=> Orotidine 5'-phosphate. Orotidine 5'-phosphate + Diphosphate <=> Orotate + 5-Phospho-alpha-D-ribose 1-diphosphate (R01870, EC 2.4.2.10). Catalysed by orotate phosphoribosyltransferase: DAI21_03910.
(6) Orotidine 5'-phosphate <=> UMP. Orotidine 5'-phosphate <=> UMP + CO2 (R00965, EC 4.1.1.23). Catalysed by orotidine-5'-phosphate decarboxylase: DAI21_14795.

[Reaction sequence 28]
(1) Acetyl-CoA + Oxaloacetate <=> Citrate. Reaction R00351 (gltA), as in step 1 of reaction sequence 4.
(2) Citrate <=> cis-Aconitate. Reaction R01325 (acnA, acnB), as in step 2 of reaction sequence 4.
(3) cis-Aconitate <=> Isocitrate. Reaction R01900 (acnA, acnB), as in step 2 of reaction sequence 4.
(4) Isocitrate <=> Glyoxylate. Isocitrate <=> Succinate + Glyoxylate (R00479, EC 4.1.3.1). Catalysed by isocitrate/methylisocitrate lyase: DAI21_03180.
(5) Acetyl-CoA + Glyoxylate <=> (S)-Malate. (S)-Malate + CoA <=> Acetyl-CoA + H2O + Glyoxylate (R00472, EC 2.3.3.9). Catalysed by malate synthase: DAI21_03185.
(6) (S)-Malate <=> Oxaloacetate. Reaction R00342 (DAI21_07020), as in step 10 of reaction sequence 4.

[Reaction sequence 29]
(1) UDP-glucose <=> UDP-glucuronate. UDP-glucose + H2O + 2 NAD+ <=> UDP-glucuronate + 2 NADH + 2 H+ (R00286, EC 1.1.1.22). Catalysed by UDPglucose 6-dehydrogenase: DAI21_12885.
(2) UDP-glucuronate <=> UDP-L-Ara4O. UDP-glucuronate + NAD+ <=> UDP-L-Ara4O + CO2 + NADH + H+ (R07658, EC 1.1.1.305). Catalysed by UDP-4-amino-4-deoxy-L-arabinose formyltransferase / UDP-glucuronic acid dehydrogenase (UDP-4-keto-hexauronic acid decarboxylating): DAI21_05805.
(3) UDP-L-Ara4O <=> UDP-L-Ara4N. UDP-L-Ara4O + L-Glutamate <=> UDP-L-Ara4N + 2-Oxoglutarate (R07659, EC 2.6.1.87). Catalysed by UDP-4-amino-4-deoxy-L-arabinose-oxoglutarate aminotransferase: DAI21_05795.
(4) UDP-L-Ara4N <=> UDP-L-Ara4FN. 10-Formyltetrahydrofolate + UDP-L-Ara4N <=> Tetrahydrofolate + UDP-L-Ara4FN (R07660, EC 2.1.2.13). Catalysed by UDP-4-amino-4-deoxy-L-arabinose formyltransferase / UDP-glucuronic acid dehydrogenase (UDP-4-keto-hexauronic acid decarboxylating): DAI21_05805.
(5) UDP-L-Ara4FN <=> Undecaprenyl phosphate alpha-L-Ara4FN. UDP-L-Ara4FN + di-trans,poly-cis-Undecaprenyl phosphate <=> Undecaprenyl phosphate alpha-L-Ara4FN + UDP (R07661, EC 2.4.2.53). Catalysed by undecaprenyl-phosphate 4-deoxy-4-formamido-L-arabinose transferase: DAI21_05800.
(6) Undecaprenyl phosphate alpha-L-Ara4FN <=> Undecaprenyl phosphate alpha-L-Ara4N. Undecaprenyl phosphate alpha-L-Ara4FN + H2O <=> Undecaprenyl phosphate alpha-L-Ara4N + Formate (R07662, EC 3.5.1.-). Catalysed by undecaprenyl phosphate-alpha-L-ara4FN deformylase: DAI21_05810.

[Reaction sequence 30]
(1) UDP <=> dUDP. Reaction R02018 (DAI21_09850, DAI21_12070, nrdF, DAI21_12065), as in step 7 of reaction sequence 19.
(2) dUDP <=> dUTP. Reaction R02331 (DAI21_11040), as in step 8 of reaction sequence 19.
(3) dUTP <=> dUMP. dUTP + H2O <=> dUMP + Diphosphate (R02100, EC 3.6.1.23). Catalysed by dUTP diphosphatase: DAI21_03900.
(4) dUMP <=> dTMP. dUMP + 5,10-Methylenetetrahydrofolate <=> Dihydrofolate + dTMP (R02101, EC 2.1.1.45). Catalysed by thymidylate synthase: DAI21_09180.
(5) dTMP <=> dTDP. ATP + dTMP <=> ADP + dTDP (R02094, EC 2.7.4.9). Catalysed by dTMP kinase: DAI21_18370.
(6) dTDP <=> dTTP. ATP + dTDP <=> ADP + dTTP (R02093, EC 2.7.4.6). Catalysed by nucleoside-diphosphate kinase: DAI21_11040.

[Reaction sequence 31]
(1) L-Glutamate <=> N-Acetyl-L-glutamate. Acetyl-CoA + L-Glutamate <=> CoA + N-Acetyl-L-glutamate (R00259, EC 2.3.1.1). Catalysed by amino-acid N-acetyltransferase: DAI21_09225.
(2) N-Acetyl-L-glutamate <=> N-Acetyl-L-glutamate 5-phosphate. ATP + N-Acetyl-L-glutamate <=> ADP + N-Acetyl-L-glutamate 5-phosphate (R02649, EC 2.7.2.8). Catalysed by acetylglutamate kinase: argB (DAI21_05045).
(3) N-Acetyl-L-glutamate 5-phosphate <=> N-Acetyl-L-glutamate 5-semialdehyde. N-Acetyl-L-glutamate 5-semialdehyde + Orthophosphate + NADP+ <=> N-Acetyl-L-glutamate 5-phosphate + NADPH + H+ (R03443, EC 1.2.1.38). Catalysed by N-acetyl-gamma-glutamyl-phosphate reductase: DAI21_05040.
(4) N-Acetyl-L-glutamate 5-semialdehyde <=> N-Acetylornithine. N-Acetylornithine + 2-Oxoglutarate <=> N-Acetyl-L-glutamate 5-semialdehyde + L-Glutamate (R02283, EC 2.6.1.11). Catalysed by acetylornithine/N-succinyldiaminopimelate aminotransferase: DAI21_06385.
(5) N-Acetylornithine <=> L-Ornithine. N-Acetylornithine + H2O <=> Acetate + L-Ornithine (R00669, EC 3.5.1.16). Catalysed by acetylornithine deacetylase: DAI21_05035.

[Reaction sequence 32]
(1) IMP <=> Xanthosine 5'-phosphate. IMP + NAD+ + H2O <=> Xanthosine 5'-phosphate + NADH + H+ (R01130, EC 1.1.1.205). Catalysed by IMP dehydrogenase: DAI21_11100.
(2) Xanthosine 5'-phosphate <=> GMP. ATP + Xanthosine 5'-phosphate + Ammonia <=> AMP + Diphosphate + GMP (R01230, EC 6.3.5.2). Catalysed by GMP synthase (glutamine-hydrolysing): DAI21_11105. Alternatively: ATP + Xanthosine 5'-phosphate + L-Glutamine + H2O <=> AMP + Diphosphate + GMP + L-Glutamate (R01231, EC 6.3.5.2). Catalysed by GMP synthase (glutamine-hydrolysing): DAI21_11105.
(3) GMP <=> GDP. ATP + GMP <=> ADP + GDP (R00332, EC 2.7.4.8). Catalysed by guanylate kinase: DAI21_03945.
(4) GDP <=> GTP. ATP + GDP <=> ADP + GTP (R00330, EC 2.7.4.6). Catalysed by nucleoside-diphosphate kinase: DAI21_11040.

[Reaction sequence 33]
(1) UMP <=> UDP. ATP + UMP <=> ADP + UDP (R00158, EC 2.7.4.22). Catalysed by uridylate kinase: DAI21_00385.
(2) UDP <=> UTP. ATP + UDP <=> ADP + UTP (R00156, EC 2.7.4.6). Catalysed by nucleoside-diphosphate kinase: DAI21_11040.
(3) UTP <=> CTP. ATP + UTP + Ammonia <=> ADP + Orthophosphate + CTP (R00571, EC 6.3.4.2). Catalysed by CTP synthase: pyrG (DAI21_09390). Alternatively: ATP + UTP + L-Glutamine + H2O <=> ADP + Orthophosphate + CTP + L-Glutamate (R00573, EC 6.3.4.2). Catalysed by CTP synthase: pyrG.
(4) CTP <=> CDP. ATP + CDP <=> ADP + CTP (R00570, EC 2.7.4.6). Catalysed by nucleoside-diphosphate kinase: DAI21_11040.

[Reaction sequence 34]
(1) D-Glucuronate <=> D-Fructuronate (R01482, EC 5.3.1.12). Catalysed by glucuronate isomerase: DAI21_07710.
(2) D-Fructuronate <=> D-Mannonate. D-Mannonate + NAD+ <=> D-Fructuronate + NADH + H+ (R02454, EC 1.1.1.57). Catalysed by fructuronate reductase: DAI21_16275.
(3) D-Mannonate <=> 2-Dehydro-3-deoxy-D-gluconate. D-Mannonate <=> 2-Dehydro-3-deoxy-D-gluconate + H2O (R05606, EC 4.2.1.8). Catalysed by mannonate dehydratase: uxuA (DAI21_12255); mannonate dehydratase: DAI21_16295, DAI21_21480.
(4) 2-Dehydro-3-deoxy-D-gluconate <=> 2-Dehydro-3-deoxy-6-phospho-D-gluconate. ATP + 2-Dehydro-3-deoxy-D-gluconate <=> ADP + 2-Dehydro-3-deoxy-6-phospho-D-gluconate (R01541, EC 2.7.1.45). Catalysed by 2-dehydro-3-deoxygluconokinase: DAI21_03465, DAI21_05670.
(5) 2-Dehydro-3-deoxy-6-phospho-D-gluconate <=> Pyruvate + D-Glyceraldehyde 3-phosphate. 2-Dehydro-3-deoxy-6-phospho-D-gluconate <=> D-Glyceraldehyde 3-phosphate + Pyruvate (R05605, EC 4.1.2.14). Catalysed by 2-dehydro-3-deoxyphosphogluconate aldolase / (4S)-4-hydroxy-2-oxoglutarate aldolase: DAI21_13755.

[Reaction sequence 35]
(1) Sedoheptulose 7-phosphate <=> D-glycero-beta-D-manno-Heptose 7-phosphate (R05645, EC 5.3.1.28). Catalysed by D-sedoheptulose 7-phosphate isomerase: gmhA (DAI21_00100).
(2) D-glycero-beta-D-manno-Heptose 7-phosphate <=> D-glycero-beta-D-manno-Heptose 1,7-bisphosphate. ATP + D-glycero-beta-D-manno-Heptose 7-phosphate <=> ADP + D-glycero-beta-D-manno-Heptose 1,7-bisphosphate (R05646, EC 2.7.1.167). Catalysed by D-beta-D-heptose 7-phosphate kinase / D-beta-D-heptose 1-phosphate adenosyltransferase: DAI21_08085.
(3) D-glycero-beta-D-manno-Heptose 1,7-bisphosphate <=> D-glycero-beta-D-manno-Heptose 1-phosphate. D-glycero-beta-D-manno-Heptose 1,7-bisphosphate + H2O <=> D-glycero-beta-D-manno-Heptose 1-phosphate + Orthophosphate (R05647, EC 3.1.3.82). Catalysed by D-glycero-D-manno-heptose 1,7-bisphosphate phosphatase: DAI21_00240.
(4) D-glycero-beta-D-manno-Heptose 1-phosphate <=> ADP-D-glycero-beta-D-manno-heptose. ATP + D-glycero-beta-D-manno-Heptose 1-phosphate <=> Diphosphate + ADP-D-glycero-beta-D-manno-heptose (R05644, EC 2.7.7.70). Catalysed by D-beta-D-heptose 7-phosphate kinase / D-beta-D-heptose 1-phosphate adenosyltransferase: DAI21_08085.
(5) ADP-D-glycero-beta-D-manno-heptose <=> ADP-L-glycero-beta-D-manno-heptose (R05176, EC 5.1.3.20). Catalysed by ADP-L-glycero-D-manno-heptose 6-epimerase: DAI21_03825.

[Reaction sequence 36]
(1) L-Valine <=> 3-Methyl-2-oxobutanoic acid. Reaction R01214 (DAI21_05165), as in step 5 of reaction sequence 6.
(2) 3-Methyl-2-oxobutanoic acid <=> 2-Dehydropantoate. 5,10-Methylenetetrahydrofolate + 3-Methyl-2-oxobutanoic acid + H2O <=> Tetrahydrofolate + 2-Dehydropantoate (R01226, EC 2.1.2.11). Catalysed by 3-methyl-2-oxobutanoate hydroxymethyltransferase: panB (DAI21_00525).
(3) 2-Dehydropantoate <=> (R)-Pantoate. (R)-Pantoate + NADP+ <=> 2-Dehydropantoate + NADPH + H+ (R02472, EC 1.1.1.169). Catalysed by 2-dehydropantoate 2-reductase: DAI21_14260, DAI21_21700.
(4) New starting compound: L-Aspartate <=> beta-Alanine. L-Aspartate <=> beta-Alanine + CO2 (R00489, EC 4.1.1.11). Catalysed by aspartate 1-decarboxylase: panD (DAI21_00535).
(5) (R)-Pantoate + beta-Alanine <=> Pantothenate. ATP + (R)-Pantoate + beta-Alanine <=> AMP + Diphosphate + Pantothenate (R02473, EC 6.3.2.1). Catalysed by pantoate--beta-alanine ligase: DAI21_00530.

[Reaction sequence 37]
(1) Pantothenate <=> D-4'-Phosphopantothenate. ATP + Pantothenate <=> ADP + D-4'-Phosphopantothenate (R03018, EC 2.7.1.33). Catalysed by type I pantothenate kinase: DAI21_03380.
(2) D-4'-Phosphopantothenate <=> (R)-4'-Phosphopantothenoyl-L-cysteine. CTP + D-4'-Phosphopantothenate + L-Cysteine <=> CMP + Diphosphate + (R)-4'-Phosphopantothenoyl-L-cysteine (R04231, EC 6.3.2.5). Catalysed by phosphopantothenoylcysteine decarboxylase / phosphopantothenate---cysteine ligase: coaBC (DAI21_03895).

The pathway described above: Metabolic pathways - Lelliottia sp. WB101
KEGG pathway lew01100
